SRR9220099.asm1 (Gibbons-Lab/2021_microbiome_course_data): Transport, Inner Membrane (part 2 of 3)
Organism: an organism or community that the file does not name
406 reactions and 335 genes.
The model file names no subsystems; reactions are grouped by the subsystem or pathway that their identifiers have in BiGG, VMH, KEGG or MetaCyc, so a group may be only a fragment of its pathway.

- ATP [cytosol] + D-Glucose [periplasm] + H2O [cytosol] → ADP [cytosol] + D-Glucose [cytosol] + H+ [cytosol] + Phosphate [cytosol]. D-glucose transport via ABC system (periplasm) (EC 3.6.3.17), encoded by (k141_226_33 and k141_226_34) or (k141_119_50 and k141_119_51 and k141_119_52).
- D-Glucose [periplasm] + H+ [periplasm] → D-Glucose [cytosol] + H+ [cytosol]. D-glucose transport in via proton symport (periplasm), encoded by k141_208_96 or k141_79_92.
- ATP [cytosol] + L-Glutamine [periplasm] + H2O [cytosol] → ADP [cytosol] + L-Glutamine [cytosol] + H+ [cytosol] + Phosphate [cytosol]. L-glutamine transport via ABC system (periplasm) (EC 3.6.3.21), encoded by (k141_217_118 and k141_8_2) or (k141_108_50 and k141_108_51 and k141_108_52).
- ATP [cytosol] + L-Glutamate [periplasm] + H2O [cytosol] → ADP [cytosol] + L-Glutamate [cytosol] + H+ [cytosol] + Phosphate [cytosol]. L-glutamate transport via ABC system (periplasm) (EC 3.6.3.21), encoded by (k141_29_3 and k141_29_4 and k141_29_5 and k141_29_6) or (k141_8_2 and k141_8_3 and k141_8_4 and k141_8_5).
- 4-Aminobutanoate [cytosol] + L-Glutamate [periplasm] ⇌ 4-Aminobutanoate [periplasm] + L-Glutamate [cytosol]. 4-aminobutyrate/glutamate antiport (periplasm), encoded by k141_128_2.
- 4-Aminobutanoate [periplasm] + H+ [periplasm] → 4-Aminobutanoate [cytosol] + H+ [cytosol]. 4-aminobutyrate transport in via proton symport (periplasm), encoded by k141_233_7.
- L-Glutamate [periplasm] + H+ [periplasm] → L-Glutamate [cytosol] + H+ [cytosol]. L-glutamate transport via proton symport, reversible (periplasm), encoded by k141_141_83 or k141_208_46.
- L-Glutamate [periplasm] + Sodium [periplasm] → L-Glutamate [cytosol] + Sodium [cytosol]. Na+/glutamate symport (periplasm), encoded by k141_141_83 or k141_97_59.
- D-Glyceraldehyde [periplasm] ⇌ D-Glyceraldehyde [cytosol]. Glyceraldehyde facilitated diffusion (periplasm), encoded by k141_99_41.
- ATP [cytosol] + Glycerol 2-phosphate [periplasm] + H2O [cytosol] → ADP [cytosol] + Glycerol 2-phosphate [cytosol] + H+ [cytosol] + Phosphate [cytosol]. Sn-Glycerol 2-phosphate transport via ABC system (periplasm), encoded by k141_226_31 and k141_226_32 and k141_226_33 and k141_226_34.
- ATP [cytosol] + Glycerol 3-phosphate [periplasm] + H2O [cytosol] → ADP [cytosol] + Glycerol 3-phosphate [cytosol] + H+ [cytosol] + Phosphate [cytosol]. Sn-Glycerol 3-phosphate transport via ABC system (periplasm) (EC 3.6.3.20), encoded by k141_226_31 and k141_226_32 and k141_226_33 and k141_226_34.
- Glycerol 3-phosphate [periplasm] + Phosphate [cytosol] → Glycerol 3-phosphate [cytosol] + Phosphate [periplasm]. Glycerol-3-phosphate : phosphate antiporter (periplasm), encoded by k141_176_139.
- (R)-Glycerate [periplasm] + H+ [periplasm] → (R)-Glycerate [cytosol] + H+ [cytosol]. D-glycerate transport via proton symport, reversible (periplasm), encoded by k141_113_55 or k141_223_63.
- Glycolate [periplasm] + H+ [periplasm] → Glycolate [cytosol] + H+ [cytosol]. Glycolate transport via proton symport, reversible (periplasm), encoded by k141_141_31 or k141_97_10.
- Glycolate [periplasm] + Sodium [periplasm] → Glycolate [cytosol] + Sodium [cytosol]. Glycolate transport via sodium symport (periplasm), encoded by k141_208_56.
- Glycerol [cytosol] ⇌ Glycerol [periplasm]. Glycerol transport via channel (periplasm), encoded by k141_99_41 (can also be spontaneous).
- Guanine [periplasm] + H+ [periplasm] → Guanine [cytosol] + H+ [cytosol]. Guanine transport in via proton symport (periplasm), encoded by k141_25_3 or k141_79_24 or k141_97_60 or k141_97_70.
- Guanine [periplasm] ⇌ Guanine [cytosol]. Guanine transport via diffusion (periplasm), encoded by k141_208_59 or k141_79_21 or k141_97_60.
- H2O [periplasm] ⇌ H2O [cytosol]. H2O transport via diffusion (periplasm), encoded by k141_48_59 (can also be spontaneous).
- Hydrogen [periplasm] ⇌ Hydrogen [cytosol]. Hydrogen transport diffusion (periplasm), encoded by (k141_176_93 and k141_48_155) (can also be spontaneous).
- 3 Hydroxy 4 acetylthiobutanoic acid [periplasm] ⇌ 3 Hydroxy 4 acetylthiobutanoic acid [cytosol]. S 3 Hydroxyacetylthio acid transport diffusion C40   periplasm, no gene assigned.
- 3-hydroxycinnamic acid [periplasm] + H+ [periplasm] → 3-hydroxycinnamic acid [cytosol] + H+ [cytosol]. 3-hydroxycinnamic acid transport via proton symport, reversible (periplasm), encoded by k141_62_135.
- H+ [periplasm] + Hexanoate (n-C6:0) [periplasm] → H+ [cytosol] + Hexanoate (n-C6:0) [cytosol]. Hexanoate transport via proton symport, reversible (periplasm), encoded by k141_119_124.
- ATP [cytosol] + H2O [cytosol] + L-Histidine [periplasm] → ADP [cytosol] + H+ [cytosol] + L-Histidine [cytosol] + Phosphate [cytosol]. L-histidine transport via ABC system (periplasm) (EC 3.6.3.21), encoded by (k141_226_28 and k141_226_29 and k141_226_30) or (k141_176_67 and k141_176_68 and k141_176_69 and k141_176_70) or (k141_8_2 and k141_8_3 and k141_8_4 and k141_8_5).
- H+ [periplasm] + L-Histidine [periplasm] → H+ [cytosol] + L-Histidine [cytosol]. L-histidine reversible transport via proton symport (periplasm), encoded by k141_174_175 or k141_226_11.
- H+ [periplasm] + L-Homoserine [cytosol] → H+ [cytosol] + L-Homoserine [periplasm]. L-homoserineserine efflux via proton symport, encoded by k141_108_48 or k141_86_56.
- 3-(3-hydroxy-phenyl)propionate [periplasm] + H+ [periplasm] → 3-(3-hydroxy-phenyl)propionate [cytosol] + H+ [cytosol]. 3-(3-hydroxyphenyl)propionate transport via proton symport, reversible (periplasm), encoded by k141_62_135.
- H+ [periplasm] + Hypoxanthine [periplasm] → H+ [cytosol] + Hypoxanthine [cytosol]. Hypoxanthine transport in via proton symport (periplasm), encoded by k141_25_3 or k141_97_70.
- Hypoxanthine [periplasm] ⇌ Hypoxanthine [cytosol]. Hypoxanthine transport (periplasm), encoded by k141_208_59 or k141_79_21.
- H+ [periplasm] + Isocitrate [periplasm] → H+ [cytosol] + Isocitrate [cytosol]. Isocitrate transport in via proton symport, encoded by k141_89_22.
- H+ [periplasm] + L-Idonate [periplasm] → H+ [cytosol] + L-Idonate [cytosol]. L-idonate transport via proton symport, reversible (periplasm) (EC 3.6.3), encoded by k141_98_9.
- H+ [periplasm] + Indole [periplasm] → H+ [cytosol] + Indole [cytosol]. Indole transport via proton symport, irreversible (periplasm), encoded by k141_62_35 or (k141_124_4 and k141_62_35) or (k141_141_106 and k141_8_9) or (k141_8_8 and k141_8_9) or (k141_141_106 and k141_8_8 and k141_8_9).
- H+ [periplasm] + Indole [periplasm] → H+ [cytosol] + Indole [cytosol]. Indole transport via proton symport, reversible (periplasm), encoded by k141_113_91.
- Myo-Inositol [periplasm] + Sodium [periplasm] → Myo-Inositol [cytosol] + Sodium [cytosol]. Na+/myo-inositol symporter (periplasm), encoded by k141_25_37.
- ATP [cytosol] + H2O [cytosol] + Isethionic acid [periplasm] → ADP [cytosol] + H+ [cytosol] + Isethionic acid [cytosol] + Phosphate [cytosol]. Isethionate transport via ABC system (periplasm), encoded by k141_48_119 or k141_62_126 or (k141_48_116 and k141_48_119) or (k141_62_125 and k141_62_126) or (k141_48_116 and k141_48_117 and k141_48_119) or (k141_62_125 and k141_62_126 and k141_62_127).
- L-alanine-D-glutamate [periplasm] + H+ [periplasm] → L-alanine-D-glutamate [cytosol] + H+ [cytosol]. L-alanyl-D-glutamate transport in via proton symport (periplasm), encoded by k141_104_32 or k141_124_23 or k141_210_7.
- L-alanine-L-glutamate [periplasm] + H+ [periplasm] → L-alanine-L-glutamate [cytosol] + H+ [cytosol]. L-alanyl-L-glutamate transport in via proton symport (periplasm), encoded by k141_104_32 or k141_124_23 or k141_210_7.
- H+ [periplasm] + Lipoate [periplasm] → H+ [cytosol] + Lipoate [cytosol]. Lipoate transport via proton symport (periplasm), no gene assigned.
- H+ [periplasm] + L-Lyxose [periplasm] → H+ [cytosol] + L-Lyxose [cytosol]. L-Lyxose transport via proton symport (periplasm), encoded by k141_99_60.
- H+ [periplasm] + L-Lactate [periplasm] → H+ [cytosol] + L-Lactate [cytosol]. L-lactate reversible transport via proton symport (periplasm), encoded by k141_141_31 or k141_97_10.
- 2 H+ [periplasm] + D-Malate [periplasm] → 2 H+ [cytosol] + D-Malate [cytosol]. D-Malate transport via proton symport (2 H) (periplasm), encoded by k141_94_35.
- ATP [cytosol] + H2O [cytosol] + Maltohexaose [periplasm] → ADP [cytosol] + H+ [cytosol] + Maltohexaose [cytosol] + Phosphate [cytosol]. Maltohexaose transport via ABC system (periplasm), encoded by k141_208_91 and k141_208_93 and k141_208_94 and k141_208_95.
- ATP [cytosol] + H2O [cytosol] + Maltopentaose [periplasm] → ADP [cytosol] + H+ [cytosol] + Maltopentaose [cytosol] + Phosphate [cytosol]. Maltopentaose transport via ABC system (periplasm), encoded by k141_208_91 and k141_208_93 and k141_208_94 and k141_208_95.
- ATP [cytosol] + H2O [cytosol] + Maltotriose [periplasm] → ADP [cytosol] + H+ [cytosol] + Maltotriose [cytosol] + Phosphate [cytosol]. Maltotriose transport via ABC system (periplasm) (EC 3.6.3), encoded by k141_208_91 and k141_208_93 and k141_208_94 and k141_208_95.
- ATP [cytosol] + H2O [cytosol] + Maltotetraose [periplasm] → ADP [cytosol] + H+ [cytosol] + Maltotetraose [cytosol] + Phosphate [cytosol]. Maltotetraose transport via ABC system (periplasm) (EC 3.6.3), encoded by k141_208_91 and k141_208_93 and k141_208_94 and k141_208_95.
- ATP [cytosol] + H2O [cytosol] + Maltose [periplasm] → ADP [cytosol] + H+ [cytosol] + Maltose [cytosol] + Phosphate [cytosol]. Maltose transport via ABC system (periplasm) (EC 3.6.3.19), encoded by k141_208_91 and k141_208_93 and k141_208_94 and k141_208_95.
- 2 H+ [periplasm] + L-Malate [periplasm] → 2 H+ [cytosol] + L-Malate [cytosol]. Malate transport via proton symport (2 H) (periplasm), encoded by k141_94_35.
- 3 H+ [periplasm] + L-Malate [periplasm] → 3 H+ [cytosol] + L-Malate [cytosol]. Malate transport via proton symport (3 H) (periplasm), encoded by k141_64_5 or k141_98_134.
- D-Mannose 6-phosphate [periplasm] + 2 Phosphate [cytosol] → D-Mannose 6-phosphate [cytosol] + 2 Phosphate [periplasm]. Mannose-6-phosphate transport via phosphate antiport (periplasm), encoded by k141_97_72.
- Methanol [periplasm] ⇌ Methanol [cytosol]. Methanol reversible transport via diffusion (periplasm), spontaneous (no gene).
- ATP [cytosol] + H2O [cytosol] + D-Methionine [periplasm] → ADP [cytosol] + H+ [cytosol] + D-Methionine [cytosol] + Phosphate [cytosol]. D-methionine transport via ABC system (periplasm), encoded by (k141_174_262 and k141_174_263) or (k141_174_261 and k141_174_262 and k141_174_263).
- H+ [periplasm] + 1-O-methyl-Beta-D-glucuronate [periplasm] → H+ [cytosol] + 1-O-methyl-Beta-D-glucuronate [cytosol]. 1-O-methyl-Beta-D-glucuronate transport via proton symport (periplasm), encoded by k141_104_51.
- ATP [cytosol] + H2O [cytosol] + L-Methionine Sulfoxide [periplasm] → ADP [cytosol] + H+ [cytosol] + L-Methionine Sulfoxide [cytosol] + Phosphate [cytosol]. L-methionine S-oxide transport via ABC system (periplasm), no gene assigned.
- ATP [cytosol] + H2O [cytosol] + L-methionine-R-sulfoxide [periplasm] → ADP [cytosol] + H+ [cytosol] + L-methionine-R-sulfoxide [cytosol] + Phosphate [cytosol]. L-methionine R-oxide transport via ABC system (periplasm), no gene assigned.
- H+ [periplasm] + Magnesium [periplasm] → H+ [cytosol] + Magnesium [cytosol]. Magnesium transport in via proton symport (periplasm), encoded by k141_86_48.
- H+ [periplasm] + S-Methyl-L-methionine [periplasm] → H+ [cytosol] + S-Methyl-L-methionine [cytosol]. S-methylmethionine permease (periplasm), encoded by k141_119_58.
- ATP [cytosol] + H2O [cytosol] + Methanesulfonate [periplasm] → ADP [cytosol] + H+ [cytosol] + Methanesulfonate [cytosol] + Phosphate [cytosol]. Methanesulfonate transport via ABC system (periplasm), encoded by k141_48_119 or k141_62_126 or (k141_48_116 and k141_48_119) or (k141_62_125 and k141_62_126) or (k141_48_116 and k141_48_117 and k141_48_119) or (k141_62_125 and k141_62_126 and k141_62_127).
- M-Xylene [periplasm] ⇌ M-Xylene [cytosol]. Passive diffusion, no gene assigned.
- H+ [periplasm] + Nicotinate [periplasm] → H+ [cytosol] + Nicotinate [cytosol]. Nicotinic acid transport via proton symport  periplasm, encoded by k141_176_132.
- H+ [periplasm] + Ammonium [cytosol] → H+ [cytosol] + Ammonium [periplasm]. Ammonia transport out via proton antiport, encoded by k141_58_27.
- NMN [periplasm] → NMN [cytosol]. NMN permease (periplasm), encoded by k141_19_24.
- ATP [cytosol] + H2O [cytosol] + Nitrate [periplasm] → ADP [cytosol] + H+ [cytosol] + Nitrate [cytosol] + Phosphate [cytosol]. Nitrate transport via ABC system (periplasm) (EC 3.6.3.26), encoded by k141_48_116 or (k141_48_117 and k141_62_126) or (k141_62_125 and k141_62_126).
- H+ [periplasm] + Nitrate [periplasm] → H+ [cytosol] + Nitrate [cytosol]. Nitrate transport in via proton symport (periplasm), encoded by k141_128_27.
- 2 H+ [periplasm] + Oxaloacetate [periplasm] → 2 H+ [cytosol] + Oxaloacetate [cytosol]. Oxaloacetate transport via proton symport 2 H  periplasm, encoded by k141_94_35.
- 2 H+ [periplasm] + Orotate [periplasm] → 2 H+ [cytosol] + Orotate [cytosol]. Orotate transport via proton symport (2 H) (periplasm), encoded by k141_94_35.
- ATP [cytosol] + H2O [cytosol] + 1,2-didodecanoyl-sn-glycerol 3-phosphate [cytosol] → ADP [cytosol] + H+ [cytosol] + 1,2-didodecanoyl-sn-glycerol 3-phosphate [periplasm] + Phosphate [cytosol]. Phosphatidate transport via ABC system (n-C12:0, periplasm), encoded by k141_48_97.
- ATP [cytosol] + H2O [cytosol] + 1,2-ditetradecanoyl-sn-glycerol 3-phosphate [cytosol] → ADP [cytosol] + H+ [cytosol] + 1,2-ditetradecanoyl-sn-glycerol 3-phosphate [periplasm] + Phosphate [cytosol]. Phosphatidate transport via ABC system (n-C14:0, periplasm), encoded by k141_48_97.
- ATP [cytosol] + H2O [cytosol] + 1,2-ditetradec-7-enoyl-sn-glycerol 3-phosphate [cytosol] → ADP [cytosol] + H+ [cytosol] + 1,2-ditetradec-7-enoyl-sn-glycerol 3-phosphate [periplasm] + Phosphate [cytosol]. Phosphatidate transport via ABC system (n-C14:1, periplasm), encoded by k141_48_97.
- ATP [cytosol] + H2O [cytosol] + 1,2-dihexadecanoyl-sn-glycerol 3-phosphate [cytosol] → ADP [cytosol] + H+ [cytosol] + 1,2-dihexadecanoyl-sn-glycerol 3-phosphate [periplasm] + Phosphate [cytosol]. Phosphatidate transport via ABC system (n-C16:0, periplasm), encoded by k141_48_97.
- ATP [cytosol] + H2O [cytosol] + 1,2-dihexadec-9-enoyl-sn-glycerol 3-phosphate [cytosol] → ADP [cytosol] + H+ [cytosol] + 1,2-dihexadec-9-enoyl-sn-glycerol 3-phosphate [periplasm] + Phosphate [cytosol]. Phosphatidate transport via ABC system (n-C16:1, periplasm), encoded by k141_48_97.
- ATP [cytosol] + H2O [cytosol] + 1,2-dioctadecanoyl-sn-glycerol 3-phosphate [cytosol] → ADP [cytosol] + H+ [cytosol] + 1,2-dioctadecanoyl-sn-glycerol 3-phosphate [periplasm] + Phosphate [cytosol]. Phosphatidate transport via ABC system (n-C18:0, periplasm), encoded by k141_48_97.
- ATP [cytosol] + H2O [cytosol] + 1,2-dioctadec-11-enoyl-sn-glycerol 3-phosphate [cytosol] → ADP [cytosol] + H+ [cytosol] + 1,2-dioctadec-11-enoyl-sn-glycerol 3-phosphate [periplasm] + Phosphate [cytosol]. Phosphatidate transport via ABC system (n-C18:1, periplasm), encoded by k141_48_97.
- Sodium [periplasm] + Phenylacetic acid [periplasm] ⇌ Sodium [cytosol] + Phenylacetic acid [cytosol]. Phenylacetic acid transport via sodium symport MSF, encoded by k141_208_56.
- ATP [cytosol] + H2O [cytosol] + Phosphatidylethanolamine (didodecanoyl, n-C12:0) [cytosol] → ADP [cytosol] + H+ [cytosol] + Phosphatidylethanolamine (didodecanoyl, n-C12:0) [periplasm] + Phosphate [cytosol]. Phosphatidylethanolamine transport via ABC system (n-C12:0, periplasm), encoded by k141_48_97.
- ATP [cytosol] + H2O [cytosol] + Phosphatidylethanolamine (ditetradecanoyl, n-C14:0) [cytosol] → ADP [cytosol] + H+ [cytosol] + Phosphatidylethanolamine (ditetradecanoyl, n-C14:0) [periplasm] + Phosphate [cytosol]. Phosphatidylethanolamine transport via ABC system (n-C14:0, periplasm), encoded by k141_48_97.
- ATP [cytosol] + H2O [cytosol] + Phosphatidylethanolamine (ditetradec-7-enoyl, n-C14:1) [cytosol] → ADP [cytosol] + H+ [cytosol] + Phosphatidylethanolamine (ditetradec-7-enoyl, n-C14:1) [periplasm] + Phosphate [cytosol]. Phosphatidylethanolamine transport via ABC system (n-C14:1, periplasm), encoded by k141_48_97.
- ATP [cytosol] + H2O [cytosol] + Phosphatidylethanolamine (dihexadecanoyl, n-C16:0) [cytosol] → ADP [cytosol] + H+ [cytosol] + Phosphatidylethanolamine (dihexadecanoyl, n-C16:0) [periplasm] + Phosphate [cytosol]. Phosphatidylethanolamine transport via ABC system (n-C16:0, periplasm), encoded by k141_48_97.
- ATP [cytosol] + H2O [cytosol] + Phosphatidylethanolamine (dihexadec-9enoyl, n-C16:1) [cytosol] → ADP [cytosol] + H+ [cytosol] + Phosphatidylethanolamine (dihexadec-9enoyl, n-C16:1) [periplasm] + Phosphate [cytosol]. Phosphatidylethanolamine transport via ABC system (n-C16:1, periplasm), encoded by k141_48_97.
- ATP [cytosol] + H2O [cytosol] + Phosphatidylethanolamine (dioctadecanoyl, n-C18:0) [cytosol] → ADP [cytosol] + H+ [cytosol] + Phosphatidylethanolamine (dioctadecanoyl, n-C18:0) [periplasm] + Phosphate [cytosol]. Phosphatidylethanolamine transport via ABC system (n-C18:0, periplasm), encoded by k141_48_97.
- ATP [cytosol] + H2O [cytosol] + Phosphatidylethanolamine (dioctadec-11-enoyl, n-C18:1) [cytosol] → ADP [cytosol] + H+ [cytosol] + Phosphatidylethanolamine (dioctadec-11-enoyl, n-C18:1) [periplasm] + Phosphate [cytosol]. Phosphatidylethanolamine transport via ABC system (n-C18:1, periplasm), encoded by k141_48_97.
- Phosphoenolpyruvate [periplasm] + Phosphate [cytosol] → Phosphoenolpyruvate [cytosol] + Phosphate [periplasm]. Phosphoenolpyruvate phosphate antiporter periplasm, encoded by k141_176_139.
- N-Acetyl-D-glucosamine [periplasm] + Phosphoenolpyruvate [cytosol] → N-Acetyl-D-glucosamine 6-phosphate [cytosol] + Pyruvate [cytosol]. N-Acetyl-D-glucosamine transport via PEP:Pyr PTS  (periplasm), encoded by (k141_29_19 and k141_66_16) or (k141_29_19 and k141_66_16 and k141_66_17) or (k141_61_40 and k141_66_16 and k141_66_18) or (k141_61_40 and k141_66_16 and k141_66_17 and k141_66_18).
- N-Acetyl-D-mannosamine [periplasm] + Phosphoenolpyruvate [cytosol] → N-Acetyl-D-mannosamine 6-phosphate [cytosol] + Pyruvate [cytosol]. N-acetyl-D-mannosamine transport via PTS  (periplasm), encoded by (k141_217_21 and k141_217_22 and k141_217_23 and k141_66_16) or (k141_217_21 and k141_217_22 and k141_217_23 and k141_66_16 and k141_66_17).
- N-Acetylmuramate [periplasm] + Phosphoenolpyruvate [cytosol] → N-acetylmuramate 6-phosphate [cytosol] + Pyruvate [cytosol]. N-acetylmuramate transport via PEP:Pyr PTS (periplasm), encoded by (k141_66_16 and k141_66_17 and k141_66_18) or (k141_27_97 and k141_66_16 and k141_66_17 and k141_66_18).
- Arbutin [periplasm] + Phosphoenolpyruvate [cytosol] → Arbutin 6-phosphate [cytosol] + Pyruvate [cytosol]. Arbutin transport via PEP:Pyr PTS (periplasm), encoded by (k141_233_53 and k141_66_16 and k141_66_17) or (k141_233_54 and k141_66_16 and k141_66_17) or (k141_23_7 and k141_66_16 and k141_66_17).
- L-Ascorbate [periplasm] + Phosphoenolpyruvate [cytosol] → L-ascorbate-6-phosphate [cytosol] + Pyruvate [cytosol]. L-ascorbate transport via PEP:Pyr PTS (periplasm), encoded by (k141_66_16 and k141_66_17 and k141_98_78 and k141_98_79) or (k141_66_16 and k141_66_17 and k141_98_78 and k141_98_79 and k141_98_80).
- Cellobiose [extracellular space] + Phosphoenolpyruvate [cytosol] → 6-Phospho-beta-D-glucosyl-(1,4)-D-glucose [cytosol] + Pyruvate [cytosol]. Cellobiose transport via PEPPyr PTS, encoded by k141_66_17 or (k141_175_60 and k141_66_17) or (k141_175_59 and k141_175_60 and k141_66_17) or (k141_175_59 and k141_175_61 and k141_66_17) or (k141_233_53 and k141_66_16 and k141_66_17) or (k141_175_59 and k141_175_60 and k141_175_61 and k141_66_17) or (k141_175_59 and k141_175_60 and k141_175_61 and k141_66_16 and k141_66_17).
- N,N'-diacetylchitobiose [periplasm] + Phosphoenolpyruvate [cytosol] → Diacetylchitobiose-6-phosphate [cytosol] + Pyruvate [cytosol]. Chitobiose transport via PEP:Pyr PTS (periplasm), encoded by k141_66_17 or (k141_175_59 and k141_175_60 and k141_175_61 and k141_66_16 and k141_66_17).
- D-Fructose [periplasm] + Phosphoenolpyruvate [cytosol] → D-Fructose 6-phosphate [cytosol] + Pyruvate [cytosol]. Fructose transport via PEP:Pyr PTS (f6p generating) (periplasm), encoded by (k141_217_21 and k141_217_22 and k141_217_23 and k141_66_16) or (k141_217_21 and k141_217_22 and k141_217_23 and k141_66_16 and k141_66_17).
- D-Fructose [periplasm] + Phosphoenolpyruvate [cytosol] → D-Fructose 1-phosphate [cytosol] + Pyruvate [cytosol]. D-fructose transport via PEP:Pyr PTS (periplasm), encoded by (k141_119_69 and k141_66_17) or (k141_119_69 and k141_119_71 and k141_66_16) or (k141_119_69 and k141_119_71 and k141_66_16 and k141_66_17).
- Galactitol [periplasm] + Phosphoenolpyruvate [cytosol] → Galactitol 1-phosphate [cytosol] + Pyruvate [cytosol]. Galactitol transport via PEP:Pyr PTS (periplasm), encoded by (k141_195_47 and k141_195_48 and k141_66_16 and k141_66_17) or (k141_195_46 and k141_195_47 and k141_195_48 and k141_66_16 and k141_66_17).
- D-Glucosamine [periplasm] + Phosphoenolpyruvate [cytosol] → D-Glucosamine 6-phosphate [cytosol] + Pyruvate [cytosol]. D-glucosamine transport via PEP:Pyr PTS (periplasm), encoded by (k141_217_21 and k141_217_22 and k141_217_23 and k141_66_16) or (k141_217_21 and k141_217_22 and k141_217_23 and k141_66_16 and k141_66_17).
- D-Glucose [periplasm] + Phosphoenolpyruvate [cytosol] → D-Glucose 6-phosphate [cytosol] + Pyruvate [cytosol]. D-glucose transport via PEP:Pyr PTS (periplasm), encoded by (k141_66_16 and k141_66_18) or (k141_61_40 and k141_66_16 and k141_66_18) or (k141_66_16 and k141_66_17 and k141_66_18) or (k141_104_46 and k141_66_16 and k141_66_17 and k141_66_18) or (k141_217_21 and k141_217_22 and k141_217_23 and k141_66_16) or (k141_61_40 and k141_66_16 and k141_66_17 and k141_66_18) or (k141_217_21 and k141_217_22 and k141_217_23 and k141_66_16 and k141_66_17).
- Maltose [periplasm] + Phosphoenolpyruvate [cytosol] → Maltose 6'-phosphate [cytosol] + Pyruvate [cytosol]. Maltose transport via PEP:Pyr PTS (periplasm), encoded by (k141_66_16 and k141_66_18) or (k141_66_16 and k141_66_17 and k141_66_18) or (k141_104_46 and k141_66_16 and k141_66_17 and k141_66_18).
- 2(alpha-D-Mannosyl)-D-glycerate [periplasm] + Phosphoenolpyruvate [cytosol] → 2(alpha-D-Mannosyl-6-phosphate)-D-glycerate [cytosol] + Pyruvate [cytosol]. 2-O-alpha-mannosyl-D-glycerate transport via PEP:Pyr PTS (periplasm), encoded by k141_210_29 and k141_66_16 and k141_66_17.
- D-Mannose [periplasm] + Phosphoenolpyruvate [cytosol] → D-Mannose 6-phosphate [cytosol] + Pyruvate [cytosol]. D-mannose transport via PEP:Pyr PTS (periplasm), encoded by (k141_217_21 and k141_217_22 and k141_217_23 and k141_66_16) or (k141_217_21 and k141_217_22 and k141_217_23 and k141_66_16 and k141_66_17).
- D-Mannitol [periplasm] + Phosphoenolpyruvate [cytosol] → D-Mannitol 1-phosphate [cytosol] + Pyruvate [cytosol]. Mannitol transport via PEP:Pyr PTS (periplasm), encoded by (k141_66_16 and k141_97_5) or (k141_66_16 and k141_66_17 and k141_97_5) or (k141_66_16 and k141_66_17 and k141_79_75 and k141_79_76) or (k141_233_40 and k141_233_41 and k141_233_42 and k141_66_16 and k141_66_17).
- Phosphoenolpyruvate [cytosol] + D-Sorbitol [periplasm] → Pyruvate [cytosol] + D-Sorbitol 6-phosphate [cytosol]. D-sorbitol transport via PEP:Pyr PTS (periplasm), encoded by k141_233_40 and k141_233_41 and k141_233_42 and k141_66_16 and k141_66_17.
- Phosphoenolpyruvate [cytosol] + Sucrose [periplasm] → Pyruvate [cytosol] + Sucrose 6-phosphate [cytosol]. Sucrose transport via PEP:Pyr  (periplasm), encoded by k141_98_31 or (k141_66_16 and k141_66_17 and k141_66_18) or (k141_27_97 and k141_66_16 and k141_66_17 and k141_66_18).
- Phosphoenolpyruvate [cytosol] + D-Tagatose [periplasm] → Pyruvate [cytosol] + D-Tagatose-1-phosphate [cytosol]. D Tagatose transport via PEPPyr PTS periplasm, encoded by k141_119_69 and k141_119_71 and k141_66_17.
- Phosphoenolpyruvate [cytosol] + Trehalose [periplasm] → Pyruvate [cytosol] + Alpha,alpha'-Trehalose 6-phosphate [cytosol]. Trehalose transport via PEP:Pyr PTS (periplasm) (EC 2.7.1.69), encoded by k141_25_33 or (k141_66_16 and k141_66_17 and k141_66_18) or (k141_66_16 and k141_66_18 and k141_98_31) or (k141_66_16 and k141_66_17 and k141_66_18 and k141_98_31).
- ATP [cytosol] + H2O [cytosol] + Phosphatidylglycerol (didodecanoyl, n-C12:0) [cytosol] → ADP [cytosol] + H+ [cytosol] + Phosphatidylglycerol (didodecanoyl, n-C12:0) [periplasm] + Phosphate [cytosol]. Phosphatidylglycerol transport via ABC system (n-C12:0, periplasm), encoded by k141_48_97.
- ATP [cytosol] + H2O [cytosol] + Phosphatidylglycerol (ditetradecanoyl, n-C14:0) [cytosol] → ADP [cytosol] + H+ [cytosol] + Phosphatidylglycerol (ditetradecanoyl, n-C14:0) [periplasm] + Phosphate [cytosol]. Phosphatidylglycerol transport via ABC system (n-C14:0, periplasm), encoded by k141_48_97.
- ATP [cytosol] + H2O [cytosol] + Phosphatidylglycerol (ditetradec-7-enoyl, n-C14:1) [cytosol] → ADP [cytosol] + H+ [cytosol] + Phosphatidylglycerol (ditetradec-7-enoyl, n-C14:1) [periplasm] + Phosphate [cytosol]. Phosphatidylglycerol transport via ABC system (n-C14:1, periplasm), encoded by k141_48_97.
- ATP [cytosol] + H2O [cytosol] + Phosphatidylglycerol (dihexadecanoyl, n-C16:0) [cytosol] → ADP [cytosol] + H+ [cytosol] + Phosphatidylglycerol (dihexadecanoyl, n-C16:0) [periplasm] + Phosphate [cytosol]. Phosphatidylglycerol transport via ABC system (n-C16:0, periplasm), encoded by k141_48_97.
- ATP [cytosol] + H2O [cytosol] + Phosphatidylglycerol (dihexadec-9-enoyl, n-C16:1) [cytosol] → ADP [cytosol] + H+ [cytosol] + Phosphatidylglycerol (dihexadec-9-enoyl, n-C16:1) [periplasm] + Phosphate [cytosol]. Phosphatidylglycerol transport via ABC system (n-C16:1, periplasm), encoded by k141_48_97.
- ATP [cytosol] + H2O [cytosol] + Phosphatidylglycerol (dioctadecanoyl, n-C18:0) [cytosol] → ADP [cytosol] + H+ [cytosol] + Phosphatidylglycerol (dioctadecanoyl, n-C18:0) [periplasm] + Phosphate [cytosol]. Phosphatidylglycerol transport via ABC system (n-C18:0, periplasm), encoded by k141_48_97.
- ATP [cytosol] + H2O [cytosol] + Phosphatidylglycerol (dioctadec-11-enoyl, n-C18:1) [cytosol] → ADP [cytosol] + H+ [cytosol] + Phosphatidylglycerol (dioctadec-11-enoyl, n-C18:1) [periplasm] + Phosphate [cytosol]. Phosphatidylglycerol transport via ABC system (n-C18:1, periplasm), encoded by k141_48_97.
- ATP [cytosol] + H2O [cytosol] + Phosphatidylglycerophosphate (didodecanoyl, n-C12:0) [cytosol] → ADP [cytosol] + H+ [cytosol] + Phosphatidylglycerophosphate (didodecanoyl, n-C12:0) [periplasm] + Phosphate [cytosol]. Phosphatidylglycerophosphate transport via ABC system (n-C12:0, periplasm), encoded by k141_48_97.
- ATP [cytosol] + H2O [cytosol] + Phosphatidylglycerophosphate (ditetradecanoyl, n-C14:0) [cytosol] → ADP [cytosol] + H+ [cytosol] + Phosphatidylglycerophosphate (ditetradecanoyl, n-C14:0) [periplasm] + Phosphate [cytosol]. Phosphatidylglycerophosphate transport via ABC system (n-C14:0, periplasm), encoded by k141_48_97.
- ATP [cytosol] + H2O [cytosol] + Phosphatidylglycerophosphate (ditetradec-7-enoyl, n-C14:1) [cytosol] → ADP [cytosol] + H+ [cytosol] + Phosphatidylglycerophosphate (ditetradec-7-enoyl, n-C14:1) [periplasm] + Phosphate [cytosol]. Phosphatidylglycerophosphate transport via ABC system (n-C14:1, periplasm), encoded by k141_48_97.
- ATP [cytosol] + H2O [cytosol] + Phosphatidylglycerophosphate (dihexadecanoyl, n-C16:0) [cytosol] → ADP [cytosol] + H+ [cytosol] + Phosphatidylglycerophosphate (dihexadecanoyl, n-C16:0) [periplasm] + Phosphate [cytosol]. Phosphatidylglycerophosphate transport via ABC system (n-C16:0, periplasm), encoded by k141_48_97.
- ATP [cytosol] + H2O [cytosol] + Phosphatidylglycerophosphate (dihexadec-9-enoyl, n-C16:1) [cytosol] → ADP [cytosol] + H+ [cytosol] + Phosphatidylglycerophosphate (dihexadec-9-enoyl, n-C16:1) [periplasm] + Phosphate [cytosol]. Phosphatidylglycerophosphate transport via ABC system (n-C16:1, periplasm), encoded by k141_48_97.
- ATP [cytosol] + H2O [cytosol] + Phosphatidylglycerophosphate (dioctadecanoyl, n-C18:0) [cytosol] → ADP [cytosol] + H+ [cytosol] + Phosphatidylglycerophosphate (dioctadecanoyl, n-C18:0) [periplasm] + Phosphate [cytosol]. Phosphatidylglycerophosphate transport via ABC system (n-C18:0, periplasm), encoded by k141_48_97.
- ATP [cytosol] + H2O [cytosol] + Phosphatidylglycerophosphate (dioctadec-11-enoyl, n-C18:1) [cytosol] → ADP [cytosol] + H+ [cytosol] + Phosphatidylglycerophosphate (dioctadec-11-enoyl, n-C18:1) [periplasm] + Phosphate [cytosol]. Phosphatidylglycerophosphate transport via ABC system (n-C18:1, periplasm), encoded by k141_48_97.
- 3 Sodium [periplasm] + Phosphate [periplasm] → 3 Sodium [cytosol] + Phosphate [cytosol]. Phosphate transport in via three Na+ symporter (periplasm), encoded by k141_208_107.
- Sodium [periplasm] + (R)-Pantothenate [periplasm] → Sodium [cytosol] + (R)-Pantothenate [cytosol]. Pantothenate sodium symporter (periplasm), encoded by k141_8_16.
- Propanal [cytosol] ⇌ Propanal [periplasm]. Propanal transport via channel (periplasm), no gene assigned.
- H+ [periplasm] + Propionate (n-C3:0) [periplasm] → H+ [cytosol] + Propionate (n-C3:0) [cytosol]. H+/Propionate symporter (periplasm), encoded by k141_208_56.